blankName (saracardoso/Metabolic_Models): Transport reactions (part 7 of 22)
Organism: Homo sapiens
4034 reactions and 586 genes.

940. MAR05094
   ornithine [extracellular] -> ornithine [cytosol]
   Genes: SLC7A2 or SLC38A4 or SLC7A1 or SLC7A3
   Evidence: PMID 14770310, 11004451, 15465786, 16082501, 17466261, 7718542, 10049700, 10072483, 10391915, 10574970, 11311135, 11389679, 11557028, 11564694, 11742812, 11827462, 12117417, 12824232, 14574404, 7690540, 9751058, 9759917, 12883891, 16288981, 1904693, 4424190, 6432599, 9868191 Closed in the default model.

941. MAR05849
   methionine [extracellular] + Na+ [extracellular] + ornithine [cytosol] -> methionine [cytosol] + Na+ [cytosol] + ornithine [extracellular]
   Genes: SLC7A6
   Evidence: PMID 14770309, 14770310
   MetaNetX MNXR105845 Closed in the default model.

942. MAR05500
   methionine [cytosol] + serine [extracellular] <-> methionine [extracellular] + serine [cytosol]
   Genes: SLC7A5
   Evidence: PMID 14770309, 14770310
   MetaNetX MNXR105539

943. MAR05512
   methionine [cytosol] + tryptophan [extracellular] <-> methionine [extracellular] + tryptophan [cytosol]
   Genes: SLC7A5
   Evidence: PMID 14770309, 14770310
   MetaNetX MNXR105551

944. MAR05513
   methionine [cytosol] + phenylalanine [extracellular] <-> methionine [extracellular] + phenylalanine [cytosol]
   Genes: SLC7A5
   Evidence: PMID 14770309, 14770310
   MetaNetX MNXR105552

945. MAR05514
   methionine [cytosol] + tyrosine [extracellular] <-> methionine [extracellular] + tyrosine [cytosol]
   Genes: SLC7A5
   Evidence: PMID 14770309, 14770310
   MetaNetX MNXR105553

946. MAR05517
   methionine [cytosol] + proline [extracellular] <-> methionine [extracellular] + proline [cytosol]
   Genes: SLC7A5
   Evidence: PMID 14770309, 14770310
   MetaNetX MNXR105555

947. MAR05519
   methionine [cytosol] + valine [extracellular] <-> methionine [extracellular] + valine [cytosol]
   Genes: SLC7A5
   Evidence: PMID 14770309, 14770310
   MetaNetX MNXR105557

948. MAR05520
   methionine [cytosol] + threonine [extracellular] <-> methionine [extracellular] + threonine [cytosol]
   Genes: SLC7A5
   Evidence: PMID 14770309, 14770310
   MetaNetX MNXR105558

949. MAR05650
   methionine [extracellular] + Na+ [extracellular] + serine [cytosol] -> methionine [cytosol] + Na+ [cytosol] + serine [extracellular]
   Genes: SLC7A6 or SLC7A5
   Evidence: PMID 14770309, 14770310
   MetaNetX MNXR105662

950. MAR05635
   methionine [cytosol] + Na+ [extracellular] + serine [extracellular] -> methionine [extracellular] + Na+ [cytosol] + serine [cytosol]
   Genes: SLC7A6 or SLC7A5
   Evidence: PMID 14770309, 14770310
   MetaNetX MNXR105650

951. MAR05651
   methionine [extracellular] + Na+ [extracellular] + tryptophan [cytosol] -> methionine [cytosol] + Na+ [cytosol] + tryptophan [extracellular]
   Genes: SLC7A6 or SLC7A5
   Evidence: PMID 14770309, 14770310
   MetaNetX MNXR105663

952. MAR05666
   methionine [cytosol] + Na+ [extracellular] + tryptophan [extracellular] -> methionine [extracellular] + Na+ [cytosol] + tryptophan [cytosol]
   Genes: SLC7A6 or SLC7A5
   Evidence: PMID 14770309, 14770310
   MetaNetX MNXR105678

953. MAR05652
   methionine [extracellular] + Na+ [extracellular] + phenylalanine [cytosol] -> methionine [cytosol] + Na+ [cytosol] + phenylalanine [extracellular]
   Genes: SLC7A6 or SLC7A5
   Evidence: PMID 14770309, 14770310
   MetaNetX MNXR105664

954. MAR05681
   methionine [cytosol] + Na+ [extracellular] + phenylalanine [extracellular] -> methionine [extracellular] + Na+ [cytosol] + phenylalanine [cytosol]
   Genes: SLC7A6
   Evidence: PMID 14770309, 14770310
   MetaNetX MNXR105693 Closed in the default model.

955. MAR05653
   methionine [extracellular] + Na+ [extracellular] + tyrosine [cytosol] -> methionine [cytosol] + Na+ [cytosol] + tyrosine [extracellular]
   Genes: SLC7A6 or SLC7A5
   Evidence: PMID 14770309, 14770310
   MetaNetX MNXR105665

956. MAR05696
   methionine [cytosol] + Na+ [extracellular] + tyrosine [extracellular] -> methionine [extracellular] + Na+ [cytosol] + tyrosine [cytosol]
   Genes: SLC7A6
   Evidence: PMID 14770309, 14770310
   MetaNetX MNXR105708 Closed in the default model.

957. MAR05655
   leucine [cytosol] + methionine [extracellular] + Na+ [extracellular] -> leucine [extracellular] + methionine [cytosol] + Na+ [cytosol]
   Genes: SLC7A6 or SLC7A5
   Evidence: PMID 14770309, 14770310
   MetaNetX MNXR105667

958. MAR05725
   leucine [extracellular] + Na+ [extracellular] + serine [cytosol] -> leucine [cytosol] + Na+ [cytosol] + serine [extracellular]
   Genes: SLC7A6
   Evidence: PMID 14770309, 14770310
   MetaNetX MNXR105732 Closed in the default model.

959. MAR05535
   leucine [cytosol] + phenylalanine [extracellular] -> leucine [extracellular] + phenylalanine [cytosol]
   Genes: SLC7A5 or ABCA1
   Evidence: PMID 14770309, 14770310
   MetaNetX MNXR101052 Closed in the default model.

960. MAR05726
   leucine [extracellular] + methionine [cytosol] + Na+ [extracellular] -> leucine [cytosol] + methionine [extracellular] + Na+ [cytosol]
   Genes: SLC7A6
   Evidence: PMID 14770309, 14770310
   MetaNetX MNXR105733 Closed in the default model.

961. MAR05640
   leucine [cytosol] + Na+ [extracellular] + serine [extracellular] -> leucine [extracellular] + Na+ [cytosol] + serine [cytosol]
   Genes: SLC7A6 or SLC7A5
   Evidence: PMID 14770309, 14770310
   MetaNetX MNXR105654

962. MAR05727
   leucine [extracellular] + Na+ [extracellular] + tryptophan [cytosol] -> leucine [cytosol] + Na+ [cytosol] + tryptophan [extracellular]
   Genes: SLC7A6
   Evidence: PMID 14770309, 14770310
   MetaNetX MNXR105734 Closed in the default model.

963. MAR05670
   leucine [cytosol] + Na+ [extracellular] + tryptophan [extracellular] -> leucine [extracellular] + Na+ [cytosol] + tryptophan [cytosol]
   Genes: SLC7A6 or SLC7A5
   Evidence: PMID 14770309, 14770310
   MetaNetX MNXR105682

964. MAR05728
   leucine [extracellular] + Na+ [extracellular] + phenylalanine [cytosol] -> leucine [cytosol] + Na+ [cytosol] + phenylalanine [extracellular]
   Genes: SLC7A6
   Evidence: PMID 14770309, 14770310
   MetaNetX MNXR105735 Closed in the default model.

965. MAR05685
   leucine [cytosol] + Na+ [extracellular] + phenylalanine [extracellular] -> leucine [extracellular] + Na+ [cytosol] + phenylalanine [cytosol]
   Genes: SLC7A6
   Evidence: PMID 14770309, 14770310
   MetaNetX MNXR105697 Closed in the default model.

966. MAR05729
   leucine [extracellular] + Na+ [extracellular] + tyrosine [cytosol] -> leucine [cytosol] + Na+ [cytosol] + tyrosine [extracellular]
   Genes: SLC7A6
   Evidence: PMID 14770309, 14770310
   MetaNetX MNXR105736 Closed in the default model.

967. MAR05700
   leucine [cytosol] + Na+ [extracellular] + tyrosine [extracellular] -> leucine [extracellular] + Na+ [cytosol] + tyrosine [cytosol]
   Genes: SLC7A6
   Evidence: PMID 14770309, 14770310
   MetaNetX MNXR105712 Closed in the default model.

968. MAR05731
   leucine [extracellular] + Na+ [extracellular] + proline [cytosol] -> leucine [cytosol] + Na+ [cytosol] + proline [extracellular]
   Genes: SLC7A6
   Evidence: PMID 14770309, 14770310
   MetaNetX MNXR105738 Closed in the default model.

969. MAR05746
   leucine [cytosol] + Na+ [extracellular] + proline [extracellular] -> leucine [extracellular] + Na+ [cytosol] + proline [cytosol]
   Genes: SLC7A6
   Evidence: PMID 14770309, 14770310
   MetaNetX MNXR105753 Closed in the default model.

970. MAR05733
   leucine [extracellular] + Na+ [extracellular] + valine [cytosol] -> leucine [cytosol] + Na+ [cytosol] + valine [extracellular]
   Genes: SLC7A6
   Evidence: PMID 14770309, 14770310
   MetaNetX MNXR105740 Closed in the default model.

971. MAR05776
   leucine [cytosol] + Na+ [extracellular] + valine [extracellular] -> leucine [extracellular] + Na+ [cytosol] + valine [cytosol]
   Genes: SLC7A6
   Evidence: PMID 14770309, 14770310
   MetaNetX MNXR105778 Closed in the default model.

972. MAR05734
   leucine [extracellular] + Na+ [extracellular] + threonine [cytosol] -> leucine [cytosol] + Na+ [cytosol] + threonine [extracellular]
   Genes: SLC7A6
   Evidence: PMID 14770309, 14770310
   MetaNetX MNXR105741 Closed in the default model.

973. MAR05791
   leucine [cytosol] + Na+ [extracellular] + threonine [extracellular] -> leucine [extracellular] + Na+ [cytosol] + threonine [cytosol]
   Genes: SLC7A6
   Evidence: PMID 14770309, 14770310
   MetaNetX MNXR105789 Closed in the default model.

974. MAR05874
   leucine [extracellular] + Na+ [extracellular] + ornithine [cytosol] -> leucine [cytosol] + Na+ [cytosol] + ornithine [extracellular]
   Genes: SLC7A6
   Evidence: PMID 14770309, 14770310
   MetaNetX MNXR105870 Closed in the default model.

975. MAR05948
   leucine [cytosol] + ornithine [extracellular] -> leucine [extracellular] + ornithine [cytosol]
   Genes: SLC7A9 and SLC7A6 and SLC3A1
   Evidence: PMID 14770309, 14770310 Closed in the default model.

976. MAR09595
   chloride [extracellular] + leucine [extracellular] + 2 Na+ [extracellular] -> chloride [cytosol] + leucine [cytosol] + 2 Na+ [cytosol]
   Genes: SLC6A9 or SLC6A14 Closed in the default model.

977. MAR05109
   leucine [cytosol] + H+ [inner mitochondria] -> H+ [mitochondria] + leucine [mitochondria]
   MetaNetX MNXR101057 Closed in the default model.

978. Transport of L-Leucine, Mitochondrial, EC 1.1.1.28
   leucine [cytosol] <-> leucine [mitochondria]
   Evidence: PMID 11004451
   MetaNetX MNXR101057

979. Transport of 3, 4-Dihydroxy-L-Phenylalanine by Lat1 in Association with 4F2Hc, Across the Apical Surface of the Membranes
   L-dopa [extracellular] + leucine [cytosol] -> L-dopa [cytosol] + leucine [extracellular]
   Genes: SLC7A5 and SLC3A2
   Evidence: PMID 19035290, 12634921, 11901210
   MetaNetX MNXR94837

980. MAR08081
   L-dopa [cytosol] <-> L-dopa [extracellular]
   Genes: SLC16A10
   MetaNetX MNXR94838

981. Leucine Transport by B0At3
   chloride [extracellular] + leucine [extracellular] + Na+ [extracellular] -> chloride [cytosol] + leucine [cytosol] + Na+ [cytosol]
   Genes: CLTRN and SLC6A18 Closed in the default model.

982. Transport of L-Cystine in Exchange of L-Leucine by B0, +At Transporter
   cystine [extracellular] + leucine [cytosol] -> cystine [cytosol] + leucine [extracellular]
   Genes: SLC7A9 and SLC3A1
   Evidence: PMID 10958334, 19184091, 18195088, 11546643
   MetaNetX MNXR97016 Closed in the default model.

983. Transport of 3-O-Methyldopa
   leucine [cytosol] + 3-O-methyldopa [extracellular] <-> 3-O-methyldopa [cytosol] + leucine [extracellular]
   Evidence: PMID 2095572

984. Transport of 3-Methoxy-Tyrosine into Mitochondrial
   3-O-methyldopa [cytosol] -> 3-O-methyldopa [mitochondria] Closed in the default model.

985. Transport of L-Kynurenine, EC 5.1.3.1
   leucine [cytosol] + kynurenine [extracellular] -> kynurenine [cytosol] + leucine [extracellular]
   Genes: SLC43A1 Closed in the default model.

986. Transport of L-Kynurenine
   kynurenine [extracellular] <-> kynurenine [cytosol]
   Genes: SLC43A1 or SLC43A2

987. Transport of Methyl-Histidine by System L Transport (Lat1), EC 3.1.1.4
   leucine [cytosol] + 3-Methylhistidine [extracellular] -> leucine [extracellular] + 3-Methylhistidine [cytosol]
   Evidence: PMID 2506342 Closed in the default model.

988. Transport of Methyl-Histidine by System N Transport, EC 3.1.1.4
   Na+ [cytosol] + 3-Methylhistidine [cytosol] <-> Na+ [extracellular] + 3-Methylhistidine [extracellular]
   Evidence: PMID 2506342

989. Transport of Methyl-Histidine by System L Transport (Lat2), EC 3.1.1.4
   phenylalanine [cytosol] + 3-Methylhistidine [extracellular] -> phenylalanine [extracellular] + 3-Methylhistidine [cytosol]
   Evidence: PMID 2506342 Closed in the default model.

990. MAR05319
   Na+ [extracellular] + phenylalanine [extracellular] -> Na+ [cytosol] + phenylalanine [cytosol]
   Genes: SLC7A2 or SLC38A1 or SLC38A2 or SLC38A4 or SLC7A1 or SLC7A3 or SLC6A19 or SLC6A14
   MetaNetX MNXR102636 Closed in the default model.

991. MAR05082
   phenylalanine [cytosol] -> phenylalanine [extracellular]
   Genes: (SLC7A8 and SLC3A2) or SLC7A2 or SLC7A5 or SLC16A10 or SLC36A1 or SLC7A1 or SLC43A1 or SLC7A7 or SLC7A3 or SLC43A2
   Evidence: PMID 12930836, 16288981, 911815, 10049700, 10574970, 11389679, 11557028, 11564694, 12824232, 14574404
   MetaNetX MNXR102637 Closed in the default model.

992. MAR05502
   phenylalanine [cytosol] + serine [extracellular] <-> phenylalanine [extracellular] + serine [cytosol]
   Genes: SLC7A5
   Evidence: PMID 14770309, 14770310
   MetaNetX MNXR105541

993. MAR05523
   phenylalanine [cytosol] + tryptophan [extracellular] <-> phenylalanine [extracellular] + tryptophan [cytosol]
   Genes: SLC7A5
   Evidence: PMID 14770309, 14770310
   MetaNetX MNXR105561

994. MAR05680
   Na+ [extracellular] + phenylalanine [extracellular] + serine [cytosol] -> Na+ [cytosol] + phenylalanine [cytosol] + serine [extracellular]
   Genes: SLC7A6
   Evidence: PMID 14770309, 14770310
   MetaNetX MNXR105692 Closed in the default model.

995. MAR05533
   phenylalanine [cytosol] + tyrosine [extracellular] -> phenylalanine [extracellular] + tyrosine [cytosol]
   Genes: SLC7A5 or ABCA1
   Evidence: PMID 14770309, 14770310
   MetaNetX MNXR104997 Closed in the default model.

996. MAR05682
   Na+ [extracellular] + phenylalanine [extracellular] + tryptophan [cytosol] -> Na+ [cytosol] + phenylalanine [cytosol] + tryptophan [extracellular]
   Genes: SLC7A6
   Evidence: PMID 14770309, 14770310
   MetaNetX MNXR105694 Closed in the default model.

997. MAR05536
   phenylalanine [cytosol] + proline [extracellular] -> phenylalanine [extracellular] + proline [cytosol]
   Genes: SLC7A5 or ABCA1
   Evidence: PMID 14770309, 14770310
   MetaNetX MNXR105571 Closed in the default model.

998. MAR05683
   Na+ [extracellular] + phenylalanine [extracellular] + tyrosine [cytosol] -> Na+ [cytosol] + phenylalanine [cytosol] + tyrosine [extracellular]
   Genes: SLC7A6
   Evidence: PMID 14770309, 14770310
   MetaNetX MNXR105695 Closed in the default model.

999. MAR05538
   phenylalanine [cytosol] + valine [extracellular] -> phenylalanine [extracellular] + valine [cytosol]
   Genes: SLC7A5 or ABCA1
   Evidence: PMID 14770309, 14770310
   MetaNetX MNXR105185 Closed in the default model.

1000. MAR05686
   Na+ [extracellular] + phenylalanine [extracellular] + proline [cytosol] -> Na+ [cytosol] + phenylalanine [cytosol] + proline [extracellular]
   Genes: SLC7A6
   Evidence: PMID 14770309, 14770310
   MetaNetX MNXR105698 Closed in the default model.

1001. MAR05539
   phenylalanine [cytosol] + threonine [extracellular] -> phenylalanine [extracellular] + threonine [cytosol]
   Genes: SLC7A5 or ABCA1
   Evidence: PMID 14770309, 14770310
   MetaNetX MNXR104844 Closed in the default model.

1002. MAR05688
   Na+ [extracellular] + phenylalanine [extracellular] + valine [cytosol] -> Na+ [cytosol] + phenylalanine [cytosol] + valine [extracellular]
   Genes: SLC7A6
   Evidence: PMID 14770309, 14770310
   MetaNetX MNXR105700 Closed in the default model.

1003. MAR05637
   Na+ [extracellular] + phenylalanine [cytosol] + serine [extracellular] -> Na+ [cytosol] + phenylalanine [extracellular] + serine [cytosol]
   Genes: SLC7A6 or SLC7A5
   Evidence: PMID 14770309, 14770310
   MetaNetX MNXR105652

1004. MAR05689
   Na+ [extracellular] + phenylalanine [extracellular] + threonine [cytosol] -> Na+ [cytosol] + phenylalanine [cytosol] + threonine [extracellular]
   Genes: SLC7A6
   Evidence: PMID 14770309, 14770310
   MetaNetX MNXR105701 Closed in the default model.

1005. MAR05667
   Na+ [extracellular] + phenylalanine [cytosol] + tryptophan [extracellular] -> Na+ [cytosol] + phenylalanine [extracellular] + tryptophan [cytosol]
   Genes: SLC7A6 or SLC7A5
   Evidence: PMID 14770309, 14770310
   MetaNetX MNXR105679

1006. MAR05859
   Na+ [extracellular] + ornithine [cytosol] + phenylalanine [extracellular] -> Na+ [cytosol] + ornithine [extracellular] + phenylalanine [cytosol]
   Genes: SLC7A6
   Evidence: PMID 14770309, 14770310
   MetaNetX MNXR105855 Closed in the default model.

1007. MAR05942
   ornithine [extracellular] + serine [cytosol] -> ornithine [cytosol] + serine [extracellular]
   Genes: SLC7A9 and SLC7A6 and SLC3A1
   Evidence: PMID 14770309, 14770310
   MetaNetX MNXR105937 Closed in the default model.

1008. MAR05854
   Na+ [extracellular] + ornithine [cytosol] + tryptophan [extracellular] -> Na+ [cytosol] + ornithine [extracellular] + tryptophan [cytosol]
   Genes: SLC7A6
   Evidence: PMID 14770309, 14770310
   MetaNetX MNXR105850 Closed in the default model.

1009. MAR05943
   methionine [cytosol] + ornithine [extracellular] -> methionine [extracellular] + ornithine [cytosol]
   Genes: SLC7A9 and SLC7A6 and SLC3A1
   Evidence: PMID 14770309, 14770310
   MetaNetX MNXR105938 Closed in the default model.

1010. MAR05656
   methionine [extracellular] + Na+ [extracellular] + proline [cytosol] -> methionine [cytosol] + Na+ [cytosol] + proline [extracellular]
   Genes: SLC7A6 or SLC7A5
   Evidence: PMID 14770309, 14770310
   MetaNetX MNXR105668

1011. MAR05741
   methionine [cytosol] + Na+ [extracellular] + proline [extracellular] -> methionine [extracellular] + Na+ [cytosol] + proline [cytosol]
   Genes: SLC7A6
   Evidence: PMID 14770309, 14770310
   MetaNetX MNXR105748 Closed in the default model.

1012. MAR05658
   methionine [extracellular] + Na+ [extracellular] + valine [cytosol] -> methionine [cytosol] + Na+ [cytosol] + valine [extracellular]
   Genes: SLC7A6 or SLC7A5
   Evidence: PMID 14770309, 14770310
   MetaNetX MNXR105670

1013. MAR05771
   methionine [cytosol] + Na+ [extracellular] + valine [extracellular] -> methionine [extracellular] + Na+ [cytosol] + valine [cytosol]
   Genes: SLC7A6
   Evidence: PMID 14770309, 14770310
   MetaNetX MNXR105773 Closed in the default model.

1014. MAR05659
   methionine [extracellular] + Na+ [extracellular] + threonine [cytosol] -> methionine [cytosol] + Na+ [cytosol] + threonine [extracellular]
   Genes: SLC7A6 or SLC7A5
   Evidence: PMID 14770309, 14770310
   MetaNetX MNXR105671

1015. MAR05786
   methionine [cytosol] + Na+ [extracellular] + threonine [extracellular] -> methionine [extracellular] + Na+ [cytosol] + threonine [cytosol]
   Genes: SLC7A6
   Evidence: PMID 14770309, 14770310
   MetaNetX MNXR105785 Closed in the default model.

1016. MAR09597
   chloride [extracellular] + methionine [extracellular] + 2 Na+ [extracellular] -> chloride [cytosol] + methionine [cytosol] + 2 Na+ [cytosol]
   Genes: SLC6A9 or SLC6A14 Closed in the default model.

1017. MAR05112
   methionine [cytosol] -> methionine [mitochondria]
   Evidence: PMID 911815, 12930836, 16288981
   MetaNetX MNXR101493 Closed in the default model.

1018. Methionine Transport by B0At3
   chloride [extracellular] + methionine [extracellular] + Na+ [extracellular] -> chloride [cytosol] + methionine [cytosol] + Na+ [cytosol]
   Genes: CLTRN and SLC6A18 Closed in the default model.

1019. MAR05509
   serine [cytosol] + threonine [extracellular] <-> serine [extracellular] + threonine [cytosol]
   Genes: SLC7A5
   Evidence: PMID 14770309, 14770310
   MetaNetX MNXR105548

1020. MAR05079
   serine [extracellular] -> serine [cytosol]
   Genes: (SLC7A8 and SLC3A2) or SLC7A2 or SLC7A5 or SLC36A1 or SLC7A10 or SLC7A1 or SLC43A1 or SLC7A7 or SLC7A3 or SLC43A2
   Evidence: PMID 12930836, 16288981, 911815, 10049700, 10574970, 11389679, 11557028, 11564694, 12824232, 14574404
   MetaNetX MNXR104354 Closed in the default model.

1021. MAR05501
   serine [cytosol] + tryptophan [extracellular] <-> serine [extracellular] + tryptophan [cytosol]
   Genes: SLC7A5
   Evidence: PMID 14770309, 14770310
   MetaNetX MNXR105540

1022. MAR05503
   serine [cytosol] + tyrosine [extracellular] <-> serine [extracellular] + tyrosine [cytosol]
   Genes: SLC7A5
   Evidence: PMID 14770309, 14770310
   MetaNetX MNXR105542

1023. MAR05506
   proline [cytosol] + serine [extracellular] <-> proline [extracellular] + serine [cytosol]
   Genes: SLC7A5
   Evidence: PMID 14770309, 14770310
   MetaNetX MNXR105545

1024. MAR05322
   Na+ [extracellular] + proline [extracellular] -> Na+ [cytosol] + proline [cytosol]
   Genes: SLC6A7 or SLC6A15 or SLC38A1 or SLC38A2 or SLC38A4 or SLC6A20
   Evidence: PMID 12845534, 10823827, 11452978, 15632147
   MetaNetX MNXR103197 Closed in the default model.

1025. MAR05087
   proline [cytosol] -> proline [extracellular]
   Genes: SLC7A2 or SLC7A8 or SLC7A5 or SLC36A1 or SLC7A1 or SLC43A1 or SLC7A7 or SLC7A3 or SLC43A2
   Evidence: PMID 12930836, 16288981, 911815, 10049700, 10574970, 11389679, 11557028, 11564694, 12824232, 14574404
   MetaNetX MNXR103211 Closed in the default model.

1026. MAR05544
   proline [cytosol] + tyrosine [extracellular] <-> proline [extracellular] + tyrosine [cytosol]
   Genes: SLC7A5
   Evidence: PMID 14770309, 14770310
   MetaNetX MNXR105575

1027. MAR05564
   proline [cytosol] + valine [extracellular] <-> proline [extracellular] + valine [cytosol]
   Genes: SLC7A5
   Evidence: PMID 14770309, 14770310
   MetaNetX MNXR105593

1028. MAR05565
   proline [cytosol] + threonine [extracellular] <-> proline [extracellular] + threonine [cytosol]
   Genes: SLC7A5
   Evidence: PMID 14770309, 14770310
   MetaNetX MNXR105594

1029. MAR05740
   Na+ [extracellular] + proline [extracellular] + serine [cytosol] -> Na+ [cytosol] + proline [cytosol] + serine [extracellular]
   Genes: SLC7A6
   Evidence: PMID 14770309, 14770310
   MetaNetX MNXR105747 Closed in the default model.

1030. MAR05527
   proline [cytosol] + tryptophan [extracellular] -> proline [extracellular] + tryptophan [cytosol]
   Genes: SLC7A5 or ABCA1
   Evidence: PMID 14770309, 14770310
   MetaNetX MNXR105565 Closed in the default model.

1031. MAR05742
   Na+ [extracellular] + proline [extracellular] + tryptophan [cytosol] -> Na+ [cytosol] + proline [cytosol] + tryptophan [extracellular]
   Genes: SLC7A6
   Evidence: PMID 14770309, 14770310
   MetaNetX MNXR105749 Closed in the default model.

1032. MAR05641
   Na+ [extracellular] + proline [cytosol] + serine [extracellular] -> Na+ [cytosol] + proline [extracellular] + serine [cytosol]
   Genes: SLC7A6 or SLC7A5
   Evidence: PMID 14770309, 14770310
   MetaNetX MNXR105655

1033. MAR05743
   Na+ [extracellular] + phenylalanine [cytosol] + proline [extracellular] -> Na+ [cytosol] + phenylalanine [extracellular] + proline [cytosol]
   Genes: SLC7A6
   Evidence: PMID 14770309, 14770310
   MetaNetX MNXR105750 Closed in the default model.

1034. Transport of L-Phenylalanine by Atb0 Transporter
   chloride [extracellular] + 2 Na+ [extracellular] + phenylalanine [extracellular] -> chloride [cytosol] + 2 Na+ [cytosol] + phenylalanine [cytosol]
   Genes: SLC6A14
   Evidence: PMID 18195088
   MetaNetX MNXR102623 Closed in the default model.

1035. MAR05698
   Na+ [extracellular] + phenylalanine [cytosol] + tyrosine [extracellular] -> Na+ [cytosol] + phenylalanine [extracellular] + tyrosine [cytosol]
   Genes: SLC7A6
   Evidence: PMID 14770309, 14770310
   MetaNetX MNXR105710 Closed in the default model.

1036. Transport of Phenylalanine by Y+Lat1 Or Y+Lat2 with Symport of H
   arginine [cytosol] + H+ [extracellular] + phenylalanine [extracellular] -> arginine [extracellular] + H+ [cytosol] + phenylalanine [cytosol]
   Genes: (SLC7A6 and SLC3A2) or (SLC7A7 and SLC3A2)
   Evidence: PMID 11546643, 18195088
   MetaNetX MNXR102638

1037. MAR05773
   Na+ [extracellular] + phenylalanine [cytosol] + valine [extracellular] -> Na+ [cytosol] + phenylalanine [extracellular] + valine [cytosol]
   Genes: SLC7A6
   Evidence: PMID 14770309, 14770310
   MetaNetX MNXR105775 Closed in the default model.

1038. Phenylalanine Transport by B0At3
   chloride [extracellular] + Na+ [extracellular] + phenylalanine [extracellular] -> chloride [cytosol] + Na+ [cytosol] + phenylalanine [cytosol]
   Genes: CLTRN and SLC6A18 Closed in the default model.

1039. MAR05788
   Na+ [extracellular] + phenylalanine [cytosol] + threonine [extracellular] -> Na+ [cytosol] + phenylalanine [extracellular] + threonine [cytosol]
   Genes: SLC7A6
   Evidence: PMID 14770309, 14770310
   MetaNetX MNXR105787 Closed in the default model.

1040. MAR05530
   threonine [cytosol] + tryptophan [extracellular] -> threonine [extracellular] + tryptophan [cytosol]
   Genes: SLC7A5 or ABCA1
   Evidence: PMID 14770309, 14770310
   MetaNetX MNXR105568 Closed in the default model.

1041. MAR05091
   threonine [extracellular] -> threonine [cytosol]
   Genes: (SLC7A8 and SLC3A2) or SLC7A2 or SLC7A5 or SLC36A1 or SLC7A10 or SLC7A1 or SLC43A1 or SLC7A7 or SLC7A3 or SLC43A2
   Evidence: PMID 12930836, 16288981, 911815, 10049700, 10574970, 11389679, 11557028, 11564694, 12824232, 14574404
   MetaNetX MNXR104852 Closed in the default model.

1042. MAR05547
   threonine [cytosol] + tyrosine [extracellular] <-> threonine [extracellular] + tyrosine [cytosol]
   Genes: SLC7A5 or SLC4A5
   Evidence: PMID 14770309, 14770310
   MetaNetX MNXR105578

1043. MAR05326
   Na+ [extracellular] + threonine [extracellular] -> Na+ [cytosol] + threonine [cytosol]
   Genes: SLC6A15 or SLC38A1 or SLC38A2 or SLC38A4 or SLC6A14
   Evidence: PMID 12845534, 10823827, 11452978, 15632147
   MetaNetX MNXR104842 Closed in the default model.

1044. MAR05572
   threonine [cytosol] + valine [extracellular] <-> threonine [extracellular] + valine [cytosol]
   Genes: SLC7A5
   Evidence: PMID 14770309, 14770310
   MetaNetX MNXR105601

1045. MAR05785
   Na+ [extracellular] + serine [cytosol] + threonine [extracellular] -> Na+ [cytosol] + serine [extracellular] + threonine [cytosol]
   Genes: SLC7A6 or SLC1A5 or SLC1A4
   Evidence: PMID 14770309, 14770310
   MetaNetX MNXR104847 Closed in the default model.

1046. MAR05508
   serine [cytosol] + valine [extracellular] <-> serine [extracellular] + valine [cytosol]
   Genes: SLC7A5
   Evidence: PMID 14770309, 14770310
   MetaNetX MNXR105547

1047. MAR05636
   Na+ [extracellular] + serine [extracellular] + tryptophan [cytosol] -> Na+ [cytosol] + serine [cytosol] + tryptophan [extracellular]
   Genes: SLC7A6 or SLC7A5
   Evidence: PMID 14770309, 14770310
   MetaNetX MNXR105651

1048. MAR05665
   Na+ [extracellular] + serine [cytosol] + tryptophan [extracellular] -> Na+ [cytosol] + serine [extracellular] + tryptophan [cytosol]
   Genes: SLC7A6 or SLC7A5
   Evidence: PMID 14770309, 14770310
   MetaNetX MNXR105677

1049. MAR05638
   Na+ [extracellular] + serine [extracellular] + tyrosine [cytosol] -> Na+ [cytosol] + serine [cytosol] + tyrosine [extracellular]
   Genes: SLC7A6 or SLC7A5
   Evidence: PMID 14770309, 14770310
   MetaNetX MNXR105653

1050. MAR05695
   Na+ [extracellular] + serine [cytosol] + tyrosine [extracellular] -> Na+ [cytosol] + serine [extracellular] + tyrosine [cytosol]
   Genes: SLC7A6
   Evidence: PMID 14770309, 14770310
   MetaNetX MNXR105707 Closed in the default model.

1051. MAR05643
   Na+ [extracellular] + serine [extracellular] + valine [cytosol] -> Na+ [cytosol] + serine [cytosol] + valine [extracellular]
   Genes: SLC7A6 or SLC7A5
   Evidence: PMID 14770309, 14770310
   MetaNetX MNXR105656

1052. MAR05770
   Na+ [extracellular] + serine [cytosol] + valine [extracellular] -> Na+ [cytosol] + serine [extracellular] + valine [cytosol]
   Genes: SLC7A6
   Evidence: PMID 14770309, 14770310
   MetaNetX MNXR105772 Closed in the default model.

1053. MAR05644
   Na+ [extracellular] + serine [extracellular] + threonine [cytosol] -> Na+ [cytosol] + serine [cytosol] + threonine [extracellular]
   Genes: SLC7A6 or SLC1A5 or SLC1A4
   Evidence: PMID 14770309, 14770310
   MetaNetX MNXR104349 Closed in the default model.

1054. MAR08687
   cystine [extracellular] + serine [cytosol] -> cystine [cytosol] + serine [extracellular]
   Genes: SLC7A9 and SLC7A6 and SLC3A1
   MetaNetX MNXR97039 Closed in the default model.

1055. MAR06374
   H+ [extracellular] + serine [extracellular] -> H+ [cytosol] + serine [cytosol]
   Genes: SLC36A1 or SLC36A4 or SLC36A3 or SLC36A2
   Evidence: PMID 12748860
   MetaNetX MNXR104352 Closed in the default model.

1056. MAR05114
   serine [cytosol] -> serine [mitochondria]
   Genes: SFXN1 or SFXN3
   Evidence: PMID 30442778
   MetaNetX MNXR104354

1057. MAR04468
   serine [cytosol] -> serine [peroxisome]
   MetaNetX MNXR104354 Closed in the default model.

1058. MAR06375
   Na+ [extracellular] + serine [extracellular] -> Na+ [cytosol] + serine [cytosol]
   Genes: SLC6A15 or SLC38A1 or SLC38A2 or SLC38A4 or SLC6A19 or SLC6A14
   Evidence: PMID 12845534, 10823827, 11452978, 15632147
   MetaNetX MNXR104346 Closed in the default model.

1059. MAR06381
   H+ [cytosol] + Na+ [extracellular] + serine [extracellular] -> H+ [extracellular] + Na+ [cytosol] + serine [cytosol]
   Genes: SLC38A5 or SLC38A1 or SLC38A2 or SLC38A4 or SLC6A14
   Evidence: PMID 12845534
   MetaNetX MNXR104346 Closed in the default model.

1060. MAR08735
   H+ [cytosol] + 2 Na+ [extracellular] + serine [extracellular] -> H+ [extracellular] + 2 Na+ [cytosol] + serine [cytosol]
   Genes: SLC38A5
   MetaNetX MNXR104353

1061. MAR09600
   chloride [extracellular] + 2 Na+ [extracellular] + serine [extracellular] -> chloride [cytosol] + 2 Na+ [cytosol] + serine [cytosol]
   Genes: SLC6A9 or SLC6A14 Closed in the default model.

1062. Serine Transport by B0At3
   chloride [extracellular] + Na+ [extracellular] + serine [extracellular] -> chloride [cytosol] + Na+ [cytosol] + serine [cytosol]
   Genes: CLTRN and SLC6A18 Closed in the default model.

1063. MAR05787
   Na+ [extracellular] + threonine [extracellular] + tryptophan [cytosol] -> Na+ [cytosol] + threonine [cytosol] + tryptophan [extracellular]
   Genes: SLC7A6
   Evidence: PMID 14770309, 14770310
   MetaNetX MNXR105786 Closed in the default model.

1064. MAR05674
   Na+ [extracellular] + threonine [cytosol] + tryptophan [extracellular] -> Na+ [cytosol] + threonine [extracellular] + tryptophan [cytosol]
   Genes: SLC7A6 or SLC7A5
   Evidence: PMID 14770309, 14770310
   MetaNetX MNXR105686

1065. MAR05789
   Na+ [extracellular] + threonine [extracellular] + tyrosine [cytosol] -> Na+ [cytosol] + threonine [cytosol] + tyrosine [extracellular]
   Genes: SLC7A6
   Evidence: PMID 14770309, 14770310
   MetaNetX MNXR105788 Closed in the default model.

1066. MAR05704
   Na+ [extracellular] + threonine [cytosol] + tyrosine [extracellular] -> Na+ [cytosol] + threonine [extracellular] + tyrosine [cytosol]
   Genes: SLC7A6
   Evidence: PMID 14770309, 14770310
   MetaNetX MNXR105716 Closed in the default model.

1067. MAR05792
   Na+ [extracellular] + proline [cytosol] + threonine [extracellular] -> Na+ [cytosol] + proline [extracellular] + threonine [cytosol]
   Genes: SLC7A6
   Evidence: PMID 14770309, 14770310
   MetaNetX MNXR105790 Closed in the default model.

1068. MAR05744
   Na+ [extracellular] + proline [extracellular] + tyrosine [cytosol] -> Na+ [cytosol] + proline [cytosol] + tyrosine [extracellular]
   Genes: SLC7A6
   Evidence: PMID 14770309, 14770310
   MetaNetX MNXR105751 Closed in the default model.

1069. MAR05671
   Na+ [extracellular] + proline [cytosol] + tryptophan [extracellular] -> Na+ [cytosol] + proline [extracellular] + tryptophan [cytosol]
   Genes: SLC7A6 or SLC7A5
   Evidence: PMID 14770309, 14770310
   MetaNetX MNXR105683

1070. MAR05748
   Na+ [extracellular] + proline [extracellular] + valine [cytosol] -> Na+ [cytosol] + proline [cytosol] + valine [extracellular]
   Genes: SLC7A6
   Evidence: PMID 14770309, 14770310
   MetaNetX MNXR105755 Closed in the default model.

1071. MAR05701
   Na+ [extracellular] + proline [cytosol] + tyrosine [extracellular] -> Na+ [cytosol] + proline [extracellular] + tyrosine [cytosol]
   Genes: SLC7A6
   Evidence: PMID 14770309, 14770310
   MetaNetX MNXR105713 Closed in the default model.

1072. MAR05749
   Na+ [extracellular] + proline [extracellular] + threonine [cytosol] -> Na+ [cytosol] + proline [cytosol] + threonine [extracellular]
   Genes: SLC7A6
   Evidence: PMID 14770309, 14770310
   MetaNetX MNXR105756 Closed in the default model.

1073. MAR05777
   Na+ [extracellular] + proline [cytosol] + valine [extracellular] -> Na+ [cytosol] + proline [extracellular] + valine [cytosol]
   Genes: SLC7A6
   Evidence: PMID 14770309, 14770310
   MetaNetX MNXR105779 Closed in the default model.

1074. MAR05879
   Na+ [extracellular] + ornithine [cytosol] + proline [extracellular] -> Na+ [cytosol] + ornithine [extracellular] + proline [cytosol]
   Genes: SLC7A6
   Evidence: PMID 14770309, 14770310
   MetaNetX MNXR105875 Closed in the default model.

1075. MAR05944
   ornithine [extracellular] + tryptophan [cytosol] -> ornithine [cytosol] + tryptophan [extracellular]
   Genes: SLC7A9 and SLC7A6 and SLC3A1
   Evidence: PMID 14770309, 14770310
   MetaNetX MNXR105939 Closed in the default model.

1076. MAR05864
   Na+ [extracellular] + ornithine [cytosol] + tyrosine [extracellular] -> Na+ [cytosol] + ornithine [extracellular] + tyrosine [cytosol]
   Genes: SLC7A6
   Evidence: PMID 14770309, 14770310
   MetaNetX MNXR105860 Closed in the default model.

1077. MAR05945
   ornithine [extracellular] + phenylalanine [cytosol] -> ornithine [cytosol] + phenylalanine [extracellular]
   Genes: SLC7A9 and SLC7A6 and SLC3A1
   Evidence: PMID 14770309, 14770310
   MetaNetX MNXR105940 Closed in the default model.

1078. MAR05889
   Na+ [extracellular] + ornithine [cytosol] + valine [extracellular] -> Na+ [cytosol] + ornithine [extracellular] + valine [cytosol]
   Genes: SLC7A6
   Evidence: PMID 14770309, 14770310
   MetaNetX MNXR105885 Closed in the default model.

1079. MAR05946
   ornithine [extracellular] + tyrosine [cytosol] -> ornithine [cytosol] + tyrosine [extracellular]
   Genes: SLC7A9 and SLC7A6 and SLC3A1
   Evidence: PMID 14770309, 14770310
   MetaNetX MNXR105941 Closed in the default model.

1080. MAR05894
   Na+ [extracellular] + ornithine [cytosol] + threonine [extracellular] -> Na+ [cytosol] + ornithine [extracellular] + threonine [cytosol]
   Genes: SLC7A6
   Evidence: PMID 14770309, 14770310
   MetaNetX MNXR105890 Closed in the default model.

1081. MAR05949
   ornithine [extracellular] + proline [cytosol] -> ornithine [cytosol] + proline [extracellular]
   Genes: SLC7A9 and SLC7A6 and SLC3A1
   Evidence: PMID 14770309, 14770310
   MetaNetX MNXR105943 Closed in the default model.

1082. MAR06301
   lysine [mitochondria] + ornithine [cytosol] + H+ [inner mitochondria] -> H+ [mitochondria] + lysine [cytosol] + ornithine [mitochondria]
   Genes: SLC25A15 or SLC25A2
   Evidence: PMID 14598172
   MetaNetX MNXR106276

1083. MAR05887
   lysine [cytosol] + Na+ [extracellular] + valine [extracellular] -> lysine [extracellular] + Na+ [cytosol] + valine [cytosol]
   Genes: SLC7A6
   Evidence: PMID 14770309, 14770310
   MetaNetX MNXR105883 Closed in the default model.

1084. MAR05917
   lysine [extracellular] + proline [cytosol] -> lysine [cytosol] + proline [extracellular]
   Genes: SLC7A9 and SLC7A6 and SLC3A1
   Evidence: PMID 14770309, 14770310
   MetaNetX MNXR105913 Closed in the default model.

1085. MAR05892
   lysine [cytosol] + Na+ [extracellular] + threonine [extracellular] -> lysine [extracellular] + Na+ [cytosol] + threonine [cytosol]
   Genes: SLC7A6
   Evidence: PMID 14770309, 14770310
   MetaNetX MNXR105888 Closed in the default model.

1086. MAR05919
   lysine [extracellular] + valine [cytosol] -> lysine [cytosol] + valine [extracellular]
   Genes: SLC7A9 and SLC7A6 and SLC3A1
   Evidence: PMID 14770309, 14770310
   MetaNetX MNXR105915 Closed in the default model.

1087. MAR06302
   lysine [cytosol] + ornithine [mitochondria] + H+ [inner mitochondria] -> H+ [mitochondria] + lysine [mitochondria] + ornithine [cytosol]
   Genes: SLC25A15 or SLC25A2
   Evidence: PMID 14598172
   MetaNetX MNXR106282

1088. MAR06321
   H+ [cytosol] + lysine [mitochondria] -> H+ [mitochondria] + lysine [cytosol]
   Genes: SLC25A15 or SLC25A2
   Evidence: PMID 14598172, 8132483
   MetaNetX MNXR101267

1089. MAR08016
   lysine [cytosol] -> lysine [peroxisome]
   MetaNetX MNXR101269

1090. MAR08918
   lysine [cytosol] <-> lysine [nucleus]
   MetaNetX MNXR101269

1091. MAR05314
   Na+ [extracellular] + valine [extracellular] -> Na+ [cytosol] + valine [cytosol]
   Genes: SLC6A15 or SLC6A19 or SLC6A14
   Evidence: PMID 12930836, 17322374
   MetaNetX MNXR105189 Closed in the default model.

1092. MAR05089
   valine [cytosol] -> valine [extracellular]
   Genes: (SLC7A8 and SLC3A2) or SLC7A2 or SLC7A5 or SLC36A1 or SLC7A1 or SLC43A1 or SLC7A7 or SLC7A3 or SLC43A2
   Evidence: PMID 12930836, 16288981, 911815, 10049700, 10574970, 11389679, 11557028, 11564694, 12824232, 14574404
   MetaNetX MNXR105190 Closed in the default model.

1093. MAR05529
   tryptophan [cytosol] + valine [extracellular] -> tryptophan [extracellular] + valine [cytosol]
   Genes: SLC7A5 or ABCA1
   Evidence: PMID 14770309, 14770310
   MetaNetX MNXR105567 Closed in the default model.

1094. MAR05317
   Na+ [extracellular] + tryptophan [extracellular] -> Na+ [cytosol] + tryptophan [cytosol]
   Genes: SLC6A19 or SLC6A14
   MetaNetX MNXR104951 Closed in the default model.

1095. MAR05080
   tryptophan [cytosol] -> tryptophan [extracellular]
   Genes: (SLC7A8 and SLC3A2) or SLC7A2 or SLC7A5 or SLC16A10 or SLC36A1 or SLC7A1 or SLC43A1 or SLC7A7 or SLC7A3 or SLC43A2
   Evidence: PMID 12930836, 16288981, 911815, 10049700, 10574970, 11389679, 11557028, 11564694, 12824232, 14574404
   MetaNetX MNXR104949 Closed in the default model.

1096. MAR05524
   tryptophan [cytosol] + tyrosine [extracellular] <-> tryptophan [extracellular] + tyrosine [cytosol]
   Genes: SLC7A5
   Evidence: PMID 14770309, 14770310
   MetaNetX MNXR105562

1097. MAR05668
   Na+ [extracellular] + tryptophan [extracellular] + tyrosine [cytosol] -> Na+ [cytosol] + tryptophan [cytosol] + tyrosine [extracellular]
   Genes: SLC7A6 or SLC7A5
   Evidence: PMID 14770309, 14770310
   MetaNetX MNXR105680

1098. MAR05697
   Na+ [extracellular] + tryptophan [cytosol] + tyrosine [extracellular] -> Na+ [cytosol] + tryptophan [extracellular] + tyrosine [cytosol]
   Genes: SLC7A6
   Evidence: PMID 14770309, 14770310
   MetaNetX MNXR105709 Closed in the default model.